Galactose metabolism in Desulfotomaculum ruminis (strain ATCC 23193 / DSM 2154 / NCIB 8452 / DL)
Subsystem of Path2Models BMID000000140903, a genome-scale metabolic model of Desulfotomaculum ruminis (strain ATCC 23193 / DSM 2154 / NCIB 8452 / DL). It holds 13 reactions and 14 genes.
The model assigns no subsystems; reactions are grouped by the KEGG pathway of their KEGG reaction, so a group may be only a fragment of its pathway. Arrows are two-way because the pipeline did not curate directions.

1. ATP:alpha-D-glucose 6-phosphotransferase, EC 2.7.1.1, 2.7.1.2
   H(+) + alpha-D-glucose 6-phosphate(2-) + ADP <=> ATP + alpha-D-glucose  (intracellular)
   Genes: Desru_0609 or MetaCyc_GCNL_812_MONOMER

2. alpha-D-Glucose 6-phosphate phosphohydrolase, EC 3.1.3.9
   H2O + alpha-D-glucose 6-phosphate(2-) <=> phosphate + alpha-D-glucose  (intracellular)
   Genes: Desru_0609

3. UTP:alpha-D-glucose-1-phosphate uridylyltransferase, EC 2.7.7.9
   H(+) + diphosphate(3-) + UDP-D-glucose(2-) <=> H(+) + UTP (3-) + alpha-D-glucose 1-phosphate(2-)  (intracellular)
   Genes: Desru_3647 or MetaCyc_GCNL_3907_MONOMER

4. alpha-D-Glucose 1-phosphate 1,6-phosphomutase, EC 5.4.2.10, 5.4.2.2, 5.4.2.5, 5.4.2.6, 5.4.2.8
   alpha-D-glucose 6-phosphate(2-) <=> alpha-D-glucose 1-phosphate(2-)  (intracellular)
   Genes: MetaCyc_GCNL_3904_MONOMER

5. UTP:D-Tagatose 6-phosphate 1-phosphotransferase, EC 2.7.1.11
   2 H(+) + D-tagatose 1,6-bisphosphate + UDP <=> UTP (3-) + D-tagatofuranose 6-phosphate(2-)  (intracellular)
   Genes: Desru_1354 or Desru_2175 or Desru_3861 or Desru_3819

6. ATP:D-tagatose-6-phosphate 1-phosphotransferase, EC 2.7.1.11, 2.7.1.144, 2.7.1.145, 2.7.1.56
   H(+) + D-tagatose 1,6-bisphosphate + ADP <=> ATP + D-tagatofuranose 6-phosphate(2-)  (intracellular)
   Genes: Desru_3819 or Desru_1354 or Desru_2175 or Desru_3861

7. CTP:D-Tagatose 6-phosphate 1-phosphotransferase, EC 2.7.1.11
   2 H(+) + D-tagatose 1,6-bisphosphate + CDP <=> CTP(3-) + D-tagatofuranose 6-phosphate(2-)  (intracellular)
   Genes: Desru_1354 or Desru_2175 or Desru_3861 or Desru_3819

8. ITP:D-Tagatose 6-phosphate 1-phosphotransferase, EC 2.7.1.11
   2 H(+) + D-tagatose 1,6-bisphosphate + IDP <=> ITP(3-) + D-tagatofuranose 6-phosphate(2-)  (intracellular)
   Genes: Desru_1354 or Desru_2175 or Desru_3861 or Desru_3819

9. D-Galactose 6-phosphate ketol-isomerase, EC 5.3.1.26
   D-tagatofuranose 6-phosphate(2-) <=> D-galactose 6-phosphate  (intracellular)

10. Lactose 6-phosphate 6-phosphogalactohydrolase, EC 3.2.1.85
   H2O + lactose 6-phosphate <=> beta-D-glucose + D-galactose 6-phosphate  (intracellular)

11. UDP-glucose 4-epimerase, EC 5.1.3.2
   UDP-D-glucose(2-) <=> UDP-alpha-D-galactose  (intracellular)
   Genes: Desru_3646

12. UDP-D-galactopyranose furanomutase, EC 5.4.99.9
   UDP-alpha-D-galactose <=> UDP-alpha-D-galactofuranose  (intracellular)

13. D-tagatose 1,6-bisphosphate D-glyceraldehyde-3-phosphate-lyase (glycerone-phosphate-forming), EC 4.1.2.40
   D-tagatose 1,6-bisphosphate <=> D-glyceraldehyde 3-phosphate + glycerone phosphate  (intracellular)
   Genes: MetaCyc_GCNL_3391_MONOMER or MetaCyc_GCNL_3973_MONOMER or MetaCyc_GCNL_4080_MONOMER or MetaCyc_GCNL_4114_MONOMER

Genes: Desru_0609, MetaCyc_GCNL_812_MONOMER, Desru_3647, MetaCyc_GCNL_3907_MONOMER, Desru_3819, Desru_1354, Desru_2175, Desru_3861, Desru_3646, MetaCyc_GCNL_3391_MONOMER, MetaCyc_GCNL_3973_MONOMER, MetaCyc_GCNL_4080_MONOMER, MetaCyc_GCNL_4114_MONOMER, MetaCyc_GCNL_3904_MONOMER